Valine, leucine, and isoleucine metabolism in Enterobacter aerogenes KCTC 2190
Subsystem of AGORA2 Enterobacter aerogenes KCTC 2190, a genome-scale metabolic model of Enterobacter aerogenes KCTC 2190, version 2.01. It holds 31 reactions and 35 genes.

1. acyl-CoA dehydrogenase (Isobutiryl-CoA) (ACOADH2), EC 1.3.8.1
   2 isobutyryl-CoA(4-) + O2 => 2 2-Methylprop-2-enoyl-CoA + 2 H2O  (cytosol)
   Genes: g.55.peg.2287 or g.55.peg.1194

2. dihydroxy-acid dehydratase (2,3-dihydroxy-3-methylbutanoate) (DHAD1), EC 4.2.1.9
   (R)-2,3-Dihydroxy-3-methylbutanoate => 3-methyl-2-oxobutanoate + H2O  (cytosol)
   Genes: 1028307.3.1538.peg

3. 3-methyl-2-oxobutanoate synthase (3MOBS), EC 2.3.3.13, 4.1.3.12
   3-Carboxy-3-hydroxy-4-methylpentanoate + CoA + H+ <=> 3-methyl-2-oxobutanoate + Acetyl-CoA + H2O  (cytosol)
   Genes: 1028307.3.2229.peg or 1028307.3.286.peg

4. Valine Transaminase (VALTA), EC 2.6.1.42, 2.6.1.6
   2-Oxoglutarate + L-valine <=> 3-methyl-2-oxobutanoate + L-glutamate  (cytosol)
   Genes: 1028307.3.1537_18.peg

5. Valine-pyruvate aminotransferase, reversible (VPAMTr), EC 2.6.1.66
   Pyruvate + L-valine <=> 3-methyl-2-oxobutanoate + L-alanine  (cytosol)
   Genes: 1028307.3.1227.peg

6. Isoleucine Transaminase (ILETA), EC 2.6.1.42
   2-Oxoglutarate + L-isoleucine <=> 3-methyl-2-oxopentanoate + L-glutamate  (cytosol)
   Genes: 1028307.3.1537_18.peg

7. 2-oxoisovalerate dehydrogenase (acylating; 3-methyl-2-oxopentanoate) (OIVD3), EC 1.2.1.25
   3-methyl-2-oxopentanoate + CoA + NAD+ => 2-methylbutanoyl-CoA(4-) + CO2 + NADH  (cytosol)

8. (S)-2-methylbutanoyl-CoA:oxygen 2,3-oxidoreductase (ACOAD20), EC 1.3.8.1
   2 2-methylbutanoyl-CoA(4-) + O2 => 2 2-methylcrotonoyl-CoA(4-) + 2 H2O  (cytosol)
   Genes: g.55.peg.1194 or g.55.peg.2287

9. Leucine Transaminase (LEUTA), EC 2.6.1.42, 2.6.1.6, 2.6.1.67
   2-Oxoglutarate + L-leucine <=> 4-methyl-2-oxopentanoate + L-glutamate  (cytosol)
   Genes: 1028307.3.1537_18.peg

10. 2-oxoisovalerate dehydrogenase (acylating; 4-methyl-2-oxopentaoate) (OIVD1r), EC 1.2.1.25
   4-methyl-2-oxopentanoate + CoA + NAD+ <=> CO2 + Isovaleryl-CoA + NADH  (cytosol)

11. 3 hydroxyisobutyrate dehydrogenase (HIBD), EC 1.1.1.31
   3-hydroxy-2-methylpropanoate + NAD+ => 2-methyl-3-oxopropanoate + H+ + NADH  (cytosol)
   Genes: g.55.peg.4641 or g.55.peg.2549 or g.55.peg.977

12. methylmalonate-semialdehyde dehydrogenase (MMSAD1), EC 1.2.1.27
   2-methyl-3-oxopropanoate + CoA + NAD+ => CO2 + NADH + Propanoyl-CoA  (cytosol)
   Genes: g.55.peg.1559

13. (2R,3S)-3-methylmalate:NAD+ oxidoreductase (IPMD2)
   D-erythro-3-Methylmalate + NAD+ => 2-Oxobutanoate + CO2 + NADH  (cytosol)
   Genes: 1028307.3.2228.peg

14. (S)-2-Aceto-2-hydroxybutanoate pyruvate-lyase (carboxylating) (ACHBPL), EC 2.2.1.6
   2-Oxobutanoate + Hydroxy ethyl Thiamin diphosphate <=> (S)-2-Aceto-2-hydroxybutanoate + Thiamine diphosphate  (cytosol)
   Genes: 1028307.3.1369_7.peg or 1028307.3.1370_6.peg or 1028307.3.1535_6.peg or 1028307.3.1536_7.peg or 1028307.3.2232_6.peg or 1028307.3.2233_7.peg

15. (S)-2-Aceto-2-hydroxybutanoate isomerase (2AHBUTI), EC 1.1.1.86, 5.4.99.3
   (S)-2-Aceto-2-hydroxybutanoate <=> (R)-3-Hydroxy-3-methyl-2-oxopentanoate  (cytosol)
   Genes: g.55.peg.555 or g.55.peg.555

16. (R)-2,3-Dihydroxy-3-methylpentanoate:NADP+ oxidoreductase (23DHMPO), EC 1.1.1.86
   (R)-2,3-Dihydroxy-3-methylpentanoate + NADP+ <=> (R)-3-Hydroxy-3-methyl-2-oxopentanoate + H+ + NADPH  (cytosol)
   Genes: g.55.peg.555 or g.55.peg.555

17. ketol-acid reductoisomerase (2-Acetolactate) (KARA2), EC 1.1.1.86
   (S)-2-Aceto-2-hydroxybutanoate + H+ + NADPH <=> (R)-2,3-Dihydroxy-3-methylpentanoate + NADP+  (cytosol)
   Genes: 1028307.3.1541.peg

18. Dihydroxy-acid dehydratase (2,3-dihydroxy-3-methylpentanoate) (DHAD2), EC 4.2.1.9
   (R)-2,3-Dihydroxy-3-methylpentanoate => 3-methyl-2-oxopentanoate + H2O  (cytosol)
   Genes: 1028307.3.1538.peg

19. pyruvatethiamin diphosphate acetaldehydetransferase (ACLS_a), EC 2.2.1.6
   H+ + Pyruvate + Thiamine diphosphate => CO2 + Hydroxy ethyl Thiamin diphosphate  (cytosol)
   Genes: 1028307.3.peg.1369 or 1028307.3.peg.1370 or 1028307.3.peg.1535 or 1028307.3.peg.1536 or 1028307.3.peg.2232 or 1028307.3.peg.2233 or 1028307.3.peg.3496

20. 2-Acetolactate pyruvate-lyase (carboxylating) (ACLS_b), EC 2.2.1.6
   (S)-2-Acetolactate + Thiamine diphosphate <=> Hydroxy ethyl Thiamin diphosphate + Pyruvate  (cytosol)
   Genes: 1028307.3.1369_7.peg or 1028307.3.1370_6.peg or 1028307.3.1535_6.peg or 1028307.3.1536_7.peg or 1028307.3.2232_6.peg or 1028307.3.2233_7.peg

21. Lipoamide synthase (LPAMS), EC 1.2.4.1
   S-Acetyldihydrolipoamide + Thiamine diphosphate => Hydroxy ethyl Thiamin diphosphate + lipoamide  (cytosol)
   Genes: g.55.peg.1133

22. 3-isopropylmalate dehydrogenase (EC 1.1.1.85) (IPMDr)
   3-Carboxy-2-hydroxy-4-methylpentanoate + NAD+ <=> 3-Carboxy-4-methyl-2-oxopentanoate + H+ + NADH  (cytosol)
   Genes: 1028307.3.2228.peg

23. 2-Oxo-4-methyl-3-carboxypentanoate decarboxylation (OMCDC), EC 1.1.1.85
   3-Carboxy-4-methyl-2-oxopentanoate + H+ => 4-methyl-2-oxopentanoate + CO2  (cytosol)

24. 3-isopropylmalate dehydratase (IPPMIa), EC 4.2.1.33
   3-Carboxy-2-hydroxy-4-methylpentanoate <=> 2-Isopropylmaleate + H2O  (cytosol)
   Genes: 1028307.3.2226_16.peg or 1028307.3.2227_15.peg

25. 2-isopropylmalate hydratase (IPPMIb), EC 4.2.1.33
   2-Isopropylmaleate + H2O <=> 3-Carboxy-3-hydroxy-4-methylpentanoate  (cytosol)
   Genes: 1028307.3.2226_16.peg or 1028307.3.2227_15.peg

26. ketol-acid reductoisomerase (2,3-dihydroxy-3-methylbutanoate) (KARA1), EC 1.1.1.86
   (R)-2,3-Dihydroxy-3-methylbutanoate + NADP+ <=> (S)-2-Acetolactate + H+ + NADPH  (cytosol)
   Genes: 1028307.3.1541.peg

27. (S)-2-Acetolactate isomerase (ALACI), EC 5.4.99.3, 1.1.1.86
   (S)-2-Acetolactate <=> 2-Oxo-3-hydroxyisovalerate  (cytosol)
   Genes: 1028307.3.1541.peg

28. ketol-acid reductoisomerase (2,3-dihydroxy-3-methylbutanoate) (KARA3), EC 1.1.1.86
   (R)-2,3-Dihydroxy-3-methylbutanoate + NADP+ <=> 2-Oxo-3-hydroxyisovalerate + H+ + NADPH  (cytosol)
   Genes: 1028307.3.1541.peg

29. 2-Methylacetyl-CoA thiolase (MACCOAT), EC 2.3.1.16
   2-methylacetoacetyl-CoA(4-) + CoA => Acetyl-CoA + Propanoyl-CoA  (cytosol)
   Genes: g.55.peg.2466 or g.55.peg.4135 or g.55.peg.529

30. methylmalonate-semialdehyde dehydrogenase (malonic semialdehyde) (MMSAD3), EC 1.2.1.27
   CoA + 3-oxopropanoate + NAD+ => Acetyl-CoA + CO2 + NADH  (cytosol)
   Genes: g.55.peg.1559

31. 3-oxoacid CoA-transferase (Succinyl-CoA: acetoacetate) (OCOAT1), EC 2.8.3.5
   Acetoacetate + Succinyl-CoA => Acetoacetyl-CoA + Succinate  (cytosol)
   Genes: g.55.peg.2737 or g.55.peg.2146